De Novo Triacylglycerol Biosynthesis TG(16:0/20:2(11Z,14Z)/20:3(8Z,11Z,14Z)) (SMP0032771, PW033671)

Organism: Homo sapiens
Category: Metabolic

Summary:
A triglyceride (TG, triacylglycerol, TAG, or triacylglyceride) is an ester derived from glycerol and three fatty acids. Triglycerides are the main constituents of body fat in humans and other animals, as well as vegetable fat. They are also present in the blood to enable the bidirectional transference of adipose fat and blood glucose from the liver, and are a major component of human skin oils. (Wikipedia) De novo biosynthesis of triglycerides is also known as the phosphatidic acid pathway, and it is mainly associated with the liver and adipose tissue. All membrane-localized enzymes are coloured dark green in the image. First, dihydroxyacetone phosphate (or glycerone phosphate) from glycolysis is used by the cytosolic enzyme glycerol-3-phosphate dehydrogenase [NAD(+)] to synthesize sn-glycerol 3-phosphate. Second, the mitochondrial outer membrane enzyme glycerol-3-phosphate acyltransferase esterifies an acyl-group to the sn-1 position of sn-glycerol 3-phosphate to form 1-acyl-sn-glycerol 3-phosphate (lysophosphatidic acid or LPA). The next three steps are localized to the endoplasmic reticulum membrane. The enzyme 1-acyl-sn-glycerol-3-phosphate acyltransferase converts LPA into phosphatidic acid (1,2-diacyl-sn-glycerol 3-phosphate) by esterifying an acyl-group to the sn-2 position of the glycerol backbone. Next, magnesium-dependent phosphatidate phosphatase catalyzes the conversion of phosphatidic acid into diacylglycerol. Last, the enzyme diacylglycerol O-acyltransferase synthesizes triacylglycerol from diacylglycerol and a fatty acyl-CoA.

Reactions:
1. NADH + Dihydroxyacetone phosphate + Hydrogen Ion => NAD + Glycerol 3-phosphate; enzyme: Glycerol-3-phosphate dehydrogenase [NAD(+)], cytoplasmic (GPD1)
2. Palmityl-CoA + Glycerol 3-phosphate => Coenzyme A + LPA(16:0/0:0); enzyme: Glycerol-3-phosphate acyltransferase 1, mitochondrial (GPAM)
3. LPA(16:0/0:0) + Eicosadienoyl-CoA => Coenzyme A + PA(16:0/20:2(11Z,14Z)); enzyme: 1-acyl-sn-glycerol-3-phosphate acyltransferase alpha (AGPAT1)
4. Water + PA(16:0/20:2(11Z,14Z)) => DG(16:0/20:2(11Z,14Z)/0:0) + Phosphate; enzyme: Phosphatidate phosphatase LPIN1 (LPIN1)
5. Dihomo-gamma-Linolenoyl-CoA + DG(16:0/20:2(11Z,14Z)/0:0) => Coenzyme A + TG(16:0/20:2(11Z,14Z)/20:3(8Z,11Z,14Z)); enzyme: Diacylglycerol O-acyltransferase 1 (DGAT1)

Linked pathways:
Glycolysis via Dihydroxyacetone phosphate

Proteins:
Glycerol-3-phosphate acyltransferase 1, mitochondrial (GPAM, Q9HCL2); Glycerol-3-phosphate dehydrogenase [NAD(+)], cytoplasmic (GPD1, P21695); 1-acyl-sn-glycerol-3-phosphate acyltransferase alpha (AGPAT1, Q99943); Diacylglycerol O-acyltransferase 1 (DGAT1, O75907); Phosphatidate phosphatase LPIN1 (LPIN1, Q14693)

Metabolites:
Coenzyme A; DG(16:0/20:2(11Z,14Z)/0:0); Dihomo-gamma-Linolenoyl-CoA; Dihydroxyacetone phosphate; Eicosadienoyl-CoA; Glycerol 3-phosphate; Hydrogen Ion; LPA(16:0/0:0); NAD; NADH; PA(16:0/20:2(11Z,14Z)); Palmityl-CoA; Phosphate; TG(16:0/20:2(11Z,14Z)/20:3(8Z,11Z,14Z)); Water

References:
PMID 18238778, PMID 21873652, PMID 16214399, PMID 8944226, PMID 24549054, PMID 7772607, PMID 14702039, PMID 17974005